Cardiolipin Biosynthesis CL(i-12:0/i-18:0/i-14:0/i-17:0) (SMP0053156, PW054064)

Organism: Homo sapiens
Category: Disease

Description
Cardiolipin (CL) is an important component of the inner mitochondrial membrane where it constitutes about 20% of the total lipid composition. It is essential for the optimal function of numerous enzymes that are involved in mitochondrial energy metabolism. (Wikipedia) Cardiolipin biosynthesis occurs mainly in the mitochondria, but there also exists an alternative synthesis route for CDP-diacylglycerol that takes place in the endoplasmic reticulum. This second route may supplement this pathway. All membrane-localized enzymes are coloured dark green in the image. First, dihydroxyacetone phosphate (or glycerone phosphate) from glycolysis is used by the cytosolic enzyme glycerol-3-phosphate dehydrogenase [NAD(+)] to synthesize sn-glycerol 3-phosphate. Second, the mitochondrial outer membrane enzyme glycerol-3-phosphate acyltransferase esterifies an acyl-group to the sn-1 position of sn-glycerol 3-phosphate to form 1-acyl-sn-glycerol 3-phosphate (lysophosphatidic acid or LPA). Third, the enzyme 1-acyl-sn-glycerol-3-phosphate acyltransferase converts LPA into phosphatidic acid (PA or 1,2-diacyl-sn-glycerol 3-phosphate) by esterifying an acyl-group to the sn-2 position of the glycerol backbone. PA is then transferred to the inner mitochondrial membrane to continue cardiolipin synthesis. Fourth, magnesium-dependent phosphatidate cytidylyltransferase catalyzes the conversion of PA into CDP-diacylglycerol. Fifth, CDP-diacylglycerol--glycerol-3-phosphate 3-phosphatidyltransferase synthesizes phosphatidylglycerophosphate (PGP). Sixth, phosphatidylglycerophosphatase and protein-tyrosine phosphatase dephosphorylates PGP to form phosphatidylglycerol (PG). Last, cardiolipin synthase catalyzes the synthesis of cardiolipin by transferring a phosphatidyl group from a second CDP-diacylglycerol to PG. It requires a divalent metal cation cofactor. Newly synthesized cardiolipins undergo remodeling, a process carried out by the enzyme tafazzin. A mutated tafazzin gene disrupts this post-synthetic remodeling and causes Barth syndrome (BTHS), an X-linked human disease (PMID: 16973164). BTHS patients seem to lack acyl specificity and consequently, many potential cardiolipin species can exist (PMID: 16226238).

Proteins
Phosphatidate cytidylyltransferase 2 (CDS2, O95674); Cardiolipin synthase (CRLS1, Q9UJA2); CDP-diacylglycerol--glycerol-3-phosphate 3-phosphatidyltransferase, mitochondrial (PGS1, Q32NB8); Glycerol-3-phosphate acyltransferase 1, mitochondrial (GPAM, Q9HCL2); Glycerol-3-phosphate dehydrogenase [NAD(+)], cytoplasmic (GPD1, P21695); Phosphatidylglycerophosphatase and protein-tyrosine phosphatase 1 (PTPMT1, Q8WUK0); 1-acyl-sn-glycerol-3-phosphate acyltransferase epsilon (AGPAT5, Q9NUQ2)

Metabolites
CDP-DG(i-12:0/i-18:0); CDP-DG(i-14:0/i-17:0); CL(i-12:0/i-18:0/i-14:0/i-17:0); Coenzyme A; Cytidine monophosphate; Cytidine triphosphate; Dihydroxyacetone phosphate; Glycerol 3-phosphate; Hydrogen Ion; Isododecanoyl-CoA; Isooctadecanoyl-CoA; LPA(i-12:0/0:0); NAD; NADH; PA(i-12:0/i-18:0); PG(i-12:0/i-18:0); PGP(i-12:0/i-18:0); Phosphate; Pyrophosphate; Water

Steps
1. NADH + Dihydroxyacetone phosphate + Hydrogen Ion => NAD + Glycerol 3-phosphate; catalyst: Glycerol-3-phosphate dehydrogenase [NAD(+)], cytoplasmic (GPD1)
2. Isododecanoyl-CoA + Glycerol 3-phosphate => Coenzyme A + LPA(i-12:0/0:0); catalyst: Glycerol-3-phosphate acyltransferase 1, mitochondrial (GPAM)
3. LPA(i-12:0/0:0) + Isooctadecanoyl-CoA => Coenzyme A + PA(i-12:0/i-18:0); catalyst: 1-acyl-sn-glycerol-3-phosphate acyltransferase epsilon (AGPAT5)
4. Cytidine triphosphate + PA(i-12:0/i-18:0) => CDP-DG(i-12:0/i-18:0) + Pyrophosphate; catalyst: Phosphatidate cytidylyltransferase 2 (CDS2); EC 2.7.7.41
5. CDP-DG(i-12:0/i-18:0) + Glycerol 3-phosphate => Cytidine monophosphate + PGP(i-12:0/i-18:0); catalyst: CDP-diacylglycerol--glycerol-3-phosphate 3-phosphatidyltransferase, mitochondrial (PGS1); EC 2.7.8.5
6. Water + PGP(i-12:0/i-18:0) => PG(i-12:0/i-18:0) + Phosphate; catalyst: Phosphatidylglycerophosphatase and protein-tyrosine phosphatase 1 (PTPMT1)
7. CDP-DG(i-14:0/i-17:0) + PG(i-12:0/i-18:0) => Cytidine monophosphate + CL(i-12:0/i-18:0/i-14:0/i-17:0); catalyst: Cardiolipin synthase (CRLS1)

Linked pathways
Glycolysis via Dihydroxyacetone phosphate

References
PMID 16678169, PMID 21173190, PMID 22409430, PMID 18238778, PMID 16460752, PMID 24549054, PMID 7772607, PMID 14702039, PMID 17974005